A KEGG organism pathway
Organism: Dehalobacter sp. DCA (Prokaryotes > Bacteria > Clostridia > Dehalobacter)
Projected from a reference pathway through KEGG orthologs, so not all of it need apply to this organism.

Reaction sequence 1 (genes listed for only part of it):
1. GTP => 2,5-Diamino-6-(5-phospho-D-ribosylamino)pyrimidin-4(3H)-one. GTP + 4 H2O <=> Formate + 2,5-Diamino-6-(5-phospho-D-ribosylamino)pyrimidin-4(3H)-one + 2 Orthophosphate (R00425, EC 3.5.4.25). Catalysed by 3,4-dihydroxy 2-butanone 4-phosphate synthase / GTP cyclohydrolase II: DHBDCA_p557.
2. 2,5-Diamino-6-(5-phospho-D-ribosylamino)pyrimidin-4(3H)-one => 5-Amino-6-(5'-phosphoribosylamino)uracil. 2,5-Diamino-6-(5-phospho-D-ribosylamino)pyrimidin-4(3H)-one + H2O <=> 5-Amino-6-(5'-phosphoribosylamino)uracil + Ammonia (R03459, EC 3.5.4.26). Catalysed by diaminohydroxyphosphoribosylaminopyrimidine deaminase / 5-amino-6-(5-phosphoribosylamino)uracil reductase: DHBDCA_p559.
3. 5-Amino-6-(5'-phosphoribosylamino)uracil => 5-Amino-6-(5'-phospho-D-ribitylamino)uracil. 5-Amino-6-(5'-phospho-D-ribitylamino)uracil + NADP+ <=> 5-Amino-6-(5'-phosphoribosylamino)uracil + NADPH + H+ (R03458, EC 1.1.1.193). Catalysed by diaminohydroxyphosphoribosylaminopyrimidine deaminase / 5-amino-6-(5-phosphoribosylamino)uracil reductase: DHBDCA_p559.
4. 5-Amino-6-(5'-phospho-D-ribitylamino)uracil => 5-Amino-6-(1-D-ribitylamino)uracil. Reaction R07280. No gene is listed for this step.
5. New starting compound: D-Ribulose 5-phosphate => L-3,4-Dihydroxybutan-2-one 4-phosphate. D-Ribulose 5-phosphate <=> L-3,4-Dihydroxybutan-2-one 4-phosphate + Formate (R07281, EC 4.1.99.12). Catalysed by 3,4-dihydroxy 2-butanone 4-phosphate synthase / GTP cyclohydrolase II: DHBDCA_p557.
6. 5-Amino-6-(1-D-ribitylamino)uracil + L-3,4-Dihydroxybutan-2-one 4-phosphate => 6,7-Dimethyl-8-(D-ribityl)lumazine. 5-Amino-6-(1-D-ribitylamino)uracil + L-3,4-Dihydroxybutan-2-one 4-phosphate <=> 6,7-Dimethyl-8-(D-ribityl)lumazine + 2 H2O + Orthophosphate (R04457, EC 2.5.1.78). Catalysed by 6,7-dimethyl-8-ribityllumazine synthase: DHBDCA_p556.
7. 6,7-Dimethyl-8-(D-ribityl)lumazine => Riboflavin. 2 6,7-Dimethyl-8-(D-ribityl)lumazine <=> Riboflavin + 5-Amino-6-(1-D-ribitylamino)uracil (R00066, EC 2.5.1.9). Catalysed by riboflavin synthase: DHBDCA_p558.
8. Riboflavin => FMN. ATP + Riboflavin <=> ADP + FMN (R00549, EC 2.7.1.26). Catalysed by riboflavin kinase / FMN adenylyltransferase: DHBDCA_p2066.
9. FMN => FAD. ATP + FMN <=> Diphosphate + FAD (R00161, EC 2.7.7.2). Catalysed by riboflavin kinase / FMN adenylyltransferase: DHBDCA_p2066.

Further reactions:
* Dimethylallyl phosphate + Reduced FMN => Prenylated FMNH2. Dimethylallyl phosphate + Reduced FMN <=> Prenylated FMNH2 + Orthophosphate (R11225, EC 2.5.1.129). Catalysed by flavin prenyltransferase: DHBDCA_p1123.
* Dimethylallyl diphosphate => Dimethylallyl phosphate. Dimethylallyl diphosphate + H2O <=> Dimethylallyl phosphate + Orthophosphate (R12896, EC 3.6.1.-). Catalysed by ADP-ribose diphosphatase: DHBDCA_p473.

The pathway described above: Riboflavin metabolism - Dehalobacter sp. DCA
KEGG pathway ded00740
Class: Metabolism > Metabolism of cofactors and vitamins
